Biotin metabolism - Rhizobium sp. AB2/73
KEGG pathway rhib00780
Organism: Rhizobium sp. AB2/73 (Prokaryotes > Bacteria > Alphaproteobacteria > Rhizobium)
Genes are placed on KEGG's reference pathway by orthology. The organism may not use every step.
Class: Metabolism > Metabolism of cofactors and vitamins

Biotin (vitamin H or vitamin B7) is the essential cofactor of biotin-dependent carboxylases, such as pyruvate carboxylase and acetyl-CoA carboxylase. Mammals cannot synthesize biotin, while in bacteria, fungi, and plants it is synthesized from pimelate thioester through different pathways. In E. coli and many organisms, pimelate thioester is derived from malonyl-ACP. The pathway starts with the methylation to malonyl-ACP methyl ester, followed by the fatty acid chain elongation cycle to form pimeloyl-ACP methyl ester, which is then demethylated to form pimeloyl-ACP. Pimeloyl-ACP is converted to biotin through the final four steps in the biotin bicyclic ring assembly, which are conserved among biotin-producing organisms. In B. subtilis, biotin is derived from pimeloyl-ACP formed by oxidative cleavage of long-chain acyl-ACPs. Some bacteria synthesize biotin from pimeloyl-CoA derived from pimelate. Biotin is covalently attached to biotin-dependent carboxylase by biotin protein ligase, also known as holocarboxylase synthase in mammals, to form an active holocarboxylase. After degradation of the biotinylated carboxylase into biocytin, it is further degraded by biotinidase to release free biotin, which is recycled in holocarboxylase synthesis. Biotin is catabolized by beta-oxidation of the valeric acid side chain or oxidation of sulfur in the heterocyclic ring.

[Pimeloyl-ACP biosynthesis, BioC-BioH pathway, malonyl-ACP => pimeloyl-ACP (module M00572, partly present)]
(1) Malonyl-[acyl-carrier protein] => Malonyl-[acp] methyl ester. Reaction R09543. No gene is listed for this step.
(2) Malonyl-[acp] methyl ester => 3-Ketoglutaryl-[acp] methyl ester. Malonyl-[acp] methyl ester + Malonyl-[acyl-carrier protein] <=> 3-Ketoglutaryl-[acp] methyl ester + CO2 + Acyl-carrier protein (R10115, EC 2.3.1.179, 2.3.1.41). Catalysed by 3-oxoacyl-[acyl-carrier-protein] synthase I: fabB (I8E17_17520); 3-oxoacyl-[acyl-carrier-protein] synthase II: fabF (I8E17_04210), fabF (I8E17_07470), I8E17_09010, I8E17_09015.
(3) 3-Ketoglutaryl-[acp] methyl ester => 3-Hydroxyglutaryl-[acp] methyl ester. 3-Ketoglutaryl-[acp] methyl ester + NADPH + H+ <=> 3-Hydroxyglutaryl-[acp] methyl ester + NADP+ (R10116, EC 1.1.1.100). Catalysed by 3-oxoacyl-[acyl-carrier protein] reductase: I8E17_03630, fabG (I8E17_04200), I8E17_04815, I8E17_09660, I8E17_12285, I8E17_14695, I8E17_16825, I8E17_22895, I8E17_24435, I8E17_25510, I8E17_25515, I8E17_28385.
(4) 3-Hydroxyglutaryl-[acp] methyl ester => Enoylglutaryl-[acp] methyl ester. 3-Hydroxyglutaryl-[acp] methyl ester <=> Enoylglutaryl-[acp] methyl ester + H2O (R10117, EC 4.2.1.59). Catalysed by 3-hydroxyacyl-[acyl-carrier-protein] dehydratase: fabZ (I8E17_06980), I8E17_09020.
(5) Enoylglutaryl-[acp] methyl ester => Glutaryl-[acp] methyl ester. Enoylglutaryl-[acp] methyl ester + NADPH + H+ <=> Glutaryl-[acp] methyl ester + NADP+ (R10118, EC 1.3.1.10). Catalysed by enoyl-[acyl-carrier protein] reductase I: fabI (I8E17_02535), fabI (I8E17_17525).
(6) Glutaryl-[acp] methyl ester => 3-Ketopimeloyl-[acp] methyl ester. Glutaryl-[acp] methyl ester + Malonyl-[acyl-carrier protein] <=> 3-Ketopimeloyl-[acp] methyl ester + CO2 + Acyl-carrier protein (R10119, EC 2.3.1.179, 2.3.1.41). Catalysed by 3-oxoacyl-[acyl-carrier-protein] synthase I: fabB; 3-oxoacyl-[acyl-carrier-protein] synthase II: fabF, I8E17_09010, I8E17_09015.
(7) 3-Ketopimeloyl-[acp] methyl ester => 3-Hydroxypimeloyl-[acp] methyl ester. 3-Ketopimeloyl-[acp] methyl ester + NADPH + H+ <=> 3-Hydroxypimeloyl-[acp] methyl ester + NADP+ (R10120, EC 1.1.1.100). Catalysed by 3-oxoacyl-[acyl-carrier protein] reductase: I8E17_03630, fabG, I8E17_04815, I8E17_09660, I8E17_12285, I8E17_14695, I8E17_16825, I8E17_22895, I8E17_24435, I8E17_25510, I8E17_25515, I8E17_28385.
(8) 3-Hydroxypimeloyl-[acp] methyl ester => Enoylpimeloyl-[acp] methyl ester. 3-Hydroxypimeloyl-[acp] methyl ester <=> Enoylpimeloyl-[acp] methyl ester + H2O (R10121, EC 4.2.1.59). Catalysed by 3-hydroxyacyl-[acyl-carrier-protein] dehydratase: fabZ, I8E17_09020.
(9) Enoylpimeloyl-[acp] methyl ester => Pimeloyl-[acyl-carrier protein] methyl ester. Enoylpimeloyl-[acp] methyl ester + NADPH + H+ <=> Pimeloyl-[acyl-carrier protein] methyl ester + NADP+ (R10122, EC 1.3.1.10). Catalysed by enoyl-[acyl-carrier protein] reductase I: fabI.
(10) Pimeloyl-[acyl-carrier protein] methyl ester => Pimeloyl-[acyl-carrier protein]. Reaction R09725. No gene is listed for this step.

[Further reactions]
- Biotin => Biotinyl-5'-AMP. ATP + Biotin <=> Diphosphate + Biotinyl-5'-AMP (R01074, EC 6.3.4.15). Catalysed by BirA family transcriptional regulator, biotin operon repressor / biotin---[acetyl-CoA-carboxylase] ligase: I8E17_04995.
- Biotinyl-5'-AMP => Holo-[carboxylase]. Biotinyl-5'-AMP + Apo-[carboxylase] <=> AMP + Holo-[carboxylase] (R05145, EC 6.3.4.15). Catalysed by BirA family transcriptional regulator, biotin operon repressor / biotin---[acetyl-CoA-carboxylase] ligase: I8E17_04995.

[Compounds on the reference map, across all species]
L-Lysine; Urea; Biotin; 7,8-Diaminononanoate; Pimeloyl-CoA; 8-Amino-7-oxononanoate; Malonyl-[acyl-carrier protein]; Biotinyl-CoA; Dethiobiotin; Pimelate; Biocytin; Biotinyl-5'-AMP; Holo-[carboxylase]; Malonyl-[acp] methyl ester; Pimeloyl-[acyl-carrier protein]; Pimeloyl-[acyl-carrier protein] methyl ester; 3-Ketoglutaryl-[acp] methyl ester; 3-Hydroxyglutaryl-[acp] methyl ester; Enoylglutaryl-[acp] methyl ester; Glutaryl-[acp] methyl ester; 3-Ketopimeloyl-[acp] methyl ester; 3-Hydroxypimeloyl-[acp] methyl ester; Enoylpimeloyl-[acp] methyl ester; Bisnorbiotin; Tetranorbiotin; Biotin sulfoxide; Biotin sulfone; Long-chain acyl-[acyl-carrier protein]; 8-Amino-7-(carboxyamino)nonanoate

[Related pathways]
- Fatty acid biosynthesis; Lysine degradation
